Biosynthesis of secondary metabolites - Streptococcus agalactiae 2603 (serotype V) (part 1 of 2)
KEGG pathway sag01110
Organism: Streptococcus agalactiae 2603 (serotype V) (Prokaryotes > Bacteria > Bacilli > Streptococcus)
Genes are placed on KEGG's reference pathway by orthology. The organism may not use every step.
Class: Pathway map

Riboflavin biosynthesis, plants and bacteria, GTP => riboflavin/FMN/FAD (module M00125, complete in this genome):
1) GTP <=> 2,5-Diamino-6-(5-phospho-D-ribosylamino)pyrimidin-4(3H)-one. GTP + 4 H2O <=> Formate + 2,5-Diamino-6-(5-phospho-D-ribosylamino)pyrimidin-4(3H)-one + 2 Orthophosphate (R00425, EC 3.5.4.25). Catalysed by 3,4-dihydroxy 2-butanone 4-phosphate synthase / GTP cyclohydrolase II: ribA (SAG0748).
2) 2,5-Diamino-6-(5-phospho-D-ribosylamino)pyrimidin-4(3H)-one <=> 5-Amino-6-(5'-phosphoribosylamino)uracil. 2,5-Diamino-6-(5-phospho-D-ribosylamino)pyrimidin-4(3H)-one + H2O <=> 5-Amino-6-(5'-phosphoribosylamino)uracil + Ammonia (R03459, EC 3.5.4.26). Catalysed by diaminohydroxyphosphoribosylaminopyrimidine deaminase / 5-amino-6-(5-phosphoribosylamino)uracil reductase: ribD (SAG0746).
3) 5-Amino-6-(5'-phosphoribosylamino)uracil <=> 5-Amino-6-(5'-phospho-D-ribitylamino)uracil. 5-Amino-6-(5'-phospho-D-ribitylamino)uracil + NADP+ <=> 5-Amino-6-(5'-phosphoribosylamino)uracil + NADPH + H+ (R03458, EC 1.1.1.193). Catalysed by diaminohydroxyphosphoribosylaminopyrimidine deaminase / 5-amino-6-(5-phosphoribosylamino)uracil reductase: ribD.
4) 5-Amino-6-(5'-phospho-D-ribitylamino)uracil <=> 5-Amino-6-(1-D-ribitylamino)uracil. 5-Amino-6-(5'-phospho-D-ribitylamino)uracil + H2O <=> 5-Amino-6-(1-D-ribitylamino)uracil + Orthophosphate (R07280, EC 3.1.3.104). Catalysed by 5-amino-6-(5-phospho-D-ribitylamino)uracil phosphatase: SAG0362.
5) New starting compound: D-Ribulose 5-phosphate <=> L-3,4-Dihydroxybutan-2-one 4-phosphate. D-Ribulose 5-phosphate <=> L-3,4-Dihydroxybutan-2-one 4-phosphate + Formate (R07281, EC 4.1.99.12). Catalysed by 3,4-dihydroxy 2-butanone 4-phosphate synthase / GTP cyclohydrolase II: ribA.
6) 5-Amino-6-(1-D-ribitylamino)uracil + L-3,4-Dihydroxybutan-2-one 4-phosphate <=> 6,7-Dimethyl-8-(D-ribityl)lumazine. 5-Amino-6-(1-D-ribitylamino)uracil + L-3,4-Dihydroxybutan-2-one 4-phosphate <=> 6,7-Dimethyl-8-(D-ribityl)lumazine + 2 H2O + Orthophosphate (R04457, EC 2.5.1.78). Catalysed by 6,7-dimethyl-8-ribityllumazine synthase: ribH (SAG0749).
7) 6,7-Dimethyl-8-(D-ribityl)lumazine <=> Riboflavin. 2 6,7-Dimethyl-8-(D-ribityl)lumazine <=> Riboflavin + 5-Amino-6-(1-D-ribitylamino)uracil (R00066, EC 2.5.1.9). Catalysed by riboflavin synthase: ribE (SAG0747).
8) Riboflavin <=> FMN. ATP + Riboflavin <=> ADP + FMN (R00549, EC 2.7.1.26). Catalysed by riboflavin kinase / FMN adenylyltransferase: SAG0997.
9) FMN <=> FAD. ATP + FMN <=> Diphosphate + FAD (R00161, EC 2.7.7.2). Catalysed by riboflavin kinase / FMN adenylyltransferase: SAG0997.

Threonine biosynthesis, aspartate => homoserine => threonine (module M00018, complete in this genome):
1) L-Aspartate <=> 4-Phospho-L-aspartate. ATP + L-Aspartate <=> ADP + 4-Phospho-L-aspartate (R00480, EC 2.7.2.4). Catalysed by aspartate kinase: SAG0339.
2) 4-Phospho-L-aspartate <=> L-Aspartate 4-semialdehyde. L-Aspartate 4-semialdehyde + Orthophosphate + NADP+ <=> 4-Phospho-L-aspartate + NADPH + H+ (R02291, EC 1.2.1.11). Catalysed by aspartate-semialdehyde dehydrogenase: asd (SAG1051).
3) L-Aspartate 4-semialdehyde <=> L-Homoserine. L-Homoserine + NAD+ <=> L-Aspartate 4-semialdehyde + NADH + H+ (R01773, EC 1.1.1.3). Catalysed by homoserine dehydrogenase: hom (SAG1120). Alternatively: L-Homoserine + NADP+ <=> L-Aspartate 4-semialdehyde + NADPH + H+ (R01775, EC 1.1.1.3). Catalysed by homoserine dehydrogenase: hom.
4) L-Homoserine <=> O-Phospho-L-homoserine. ATP + L-Homoserine <=> ADP + O-Phospho-L-homoserine (R01771, EC 2.7.1.39). Catalysed by homoserine kinase: thrB (SAG1119).
5) O-Phospho-L-homoserine <=> L-Threonine. O-Phospho-L-homoserine + H2O <=> L-Threonine + Orthophosphate (R01466, EC 4.2.3.1). Catalysed by threonine synthase: thrC (SAG0055).

dTDP-L-Rha biosynthesis, Glc-1P => dTDP-L-Rha (module M00793, complete in this genome):
1) D-Glucose 1-phosphate <=> dTDP-glucose. dTTP + D-Glucose 1-phosphate <=> Diphosphate + dTDP-glucose (R02328, EC 2.7.7.24). Catalysed by glucose-1-phosphate thymidylyltransferase: rfbA (SAG1200).
2) dTDP-glucose <=> dTDP-4-oxo-6-deoxy-D-glucose. dTDP-glucose <=> dTDP-4-oxo-6-deoxy-D-glucose + H2O (R06513, EC 4.2.1.46). Catalysed by dTDP-glucose 4,6-dehydratase: rfbB (SAG1198).
3) dTDP-4-oxo-6-deoxy-D-glucose <=> dTDP-4-dehydro-beta-L-rhamnose (R06514, EC 5.1.3.13). Catalysed by dTDP-4-dehydrorhamnose 3,5-epimerase: SAG1199.
4) dTDP-4-dehydro-beta-L-rhamnose <=> dTDP-L-rhamnose. dTDP-L-rhamnose + NADP+ <=> dTDP-4-dehydro-beta-L-rhamnose + NADPH + H+ (R02777, EC 1.1.1.133). Catalysed by dTDP-4-dehydrorhamnose reductase: rfbD (SAG1424).

C10-C20 isoprenoid biosynthesis, bacteria (module M00364, complete in this genome):
1) Dimethylallyl diphosphate + Isopentenyl diphosphate <=> Geranyl diphosphate. Dimethylallyl diphosphate + Isopentenyl diphosphate <=> Diphosphate + Geranyl diphosphate (R01658, EC 2.5.1.1). Catalysed by geranylgeranyl diphosphate synthase, type II: SAG0498.
2) Geranyl diphosphate + Isopentenyl diphosphate <=> trans,trans-Farnesyl diphosphate. Geranyl diphosphate + Isopentenyl diphosphate <=> Diphosphate + trans,trans-Farnesyl diphosphate (R02003, EC 2.5.1.10). Catalysed by geranylgeranyl diphosphate synthase, type II: SAG0498.
3) trans,trans-Farnesyl diphosphate + Isopentenyl diphosphate <=> Geranylgeranyl diphosphate. trans,trans-Farnesyl diphosphate + Isopentenyl diphosphate <=> Diphosphate + Geranylgeranyl diphosphate (R02061, EC 2.5.1.29). Catalysed by geranylgeranyl diphosphate synthase, type II: SAG0498.

Cysteine biosynthesis, serine => cysteine (module M00021, complete in this genome):
1) L-Serine <=> O-Acetyl-L-serine. L-Serine + Acetyl-CoA <=> O-Acetyl-L-serine + CoA (R00586, EC 2.3.1.30). Catalysed by serine O-acetyltransferase: cysE (SAG0205).
2) O-Acetyl-L-serine + Hydrogen sulfide <=> L-Cysteine. O-Acetyl-L-serine + Hydrogen sulfide <=> L-Cysteine + Acetate (R00897, EC 2.5.1.47). Catalysed by cysteine synthase: cysK (SAG0334).

Shikimate pathway, phosphoenolpyruvate + erythrose-4P => chorismate (module M00022, partly present):
1) Phosphoenolpyruvate + D-Erythrose 4-phosphate <=> 2-Dehydro-3-deoxy-D-arabino-heptonate 7-phosphate. Phosphoenolpyruvate + D-Erythrose 4-phosphate + H2O <=> 2-Dehydro-3-deoxy-D-arabino-heptonate 7-phosphate + Orthophosphate (R01826, EC 2.5.1.54). Catalysed by 3-deoxy-7-phosphoheptulonate synthase: SAG1686.
2) 2-Dehydro-3-deoxy-D-arabino-heptonate 7-phosphate <=> 3-Dehydroquinate. 2-Dehydro-3-deoxy-D-arabino-heptonate 7-phosphate <=> 3-Dehydroquinate + Orthophosphate (R03083, EC 4.2.3.4). Catalysed by 3-dehydroquinate synthase: aroB (SAG1378).
3) 3-Dehydroquinate <=> 3-Dehydroshikimate. 3-Dehydroquinate <=> 3-Dehydroshikimate + H2O (R03084, EC 4.2.1.10). Catalysed by 3-dehydroquinate dehydratase I: aroD (SAG1379).
4) 3-Dehydroshikimate <=> Shikimate. Reaction R02413. No gene is listed for this step.
5) Shikimate <=> Shikimate 3-phosphate. ATP + Shikimate <=> ADP + Shikimate 3-phosphate (R02412, EC 2.7.1.71). Catalysed by shikimate kinase: aroK (SAG0631).
6) Shikimate 3-phosphate <=> 5-O-(1-Carboxyvinyl)-3-phosphoshikimate. Phosphoenolpyruvate + Shikimate 3-phosphate <=> Orthophosphate + 5-O-(1-Carboxyvinyl)-3-phosphoshikimate (R03460, EC 2.5.1.19). Catalysed by 3-phosphoshikimate 1-carboxyvinyltransferase: aroA (SAG0630).
7) 5-O-(1-Carboxyvinyl)-3-phosphoshikimate <=> Chorismate. 5-O-(1-Carboxyvinyl)-3-phosphoshikimate <=> Chorismate + Orthophosphate (R01714, EC 4.2.3.5). Catalysed by chorismate synthase: aroC (SAG1377).

C5 isoprenoid biosynthesis, mevalonate pathway (module M00095, partly present):
1) Acetyl-CoA <=> Acetoacetyl-CoA. 2 Acetyl-CoA <=> CoA + Acetoacetyl-CoA (R00238, EC 2.3.1.9). Catalysed by acetyl-CoA C-acetyltransferase: SAG0466.
2) Acetoacetyl-CoA + Acetyl-CoA <=> (S)-3-Hydroxy-3-methylglutaryl-CoA. (S)-3-Hydroxy-3-methylglutaryl-CoA + CoA <=> Acetyl-CoA + H2O + Acetoacetyl-CoA (R01978, EC 2.3.3.10). Catalysed by hydroxymethylglutaryl-CoA synthase: SAG1316.
3) (S)-3-Hydroxy-3-methylglutaryl-CoA <=> (R)-Mevalonate. Reaction R02082. No gene is listed for this step.
4) (R)-Mevalonate <=> (R)-5-Phosphomevalonate. ATP + (R)-Mevalonate <=> ADP + (R)-5-Phosphomevalonate (R02245, EC 2.7.1.36). Catalysed by mevalonate kinase: SAG1326.
5) (R)-5-Phosphomevalonate <=> (R)-5-Diphosphomevalonate. ATP + (R)-5-Phosphomevalonate <=> ADP + (R)-5-Diphosphomevalonate (R03245, EC 2.7.4.2). Catalysed by phosphomevalonate kinase: SAG1324.
6) (R)-5-Diphosphomevalonate <=> Isopentenyl diphosphate. ATP + (R)-5-Diphosphomevalonate <=> ADP + Orthophosphate + Isopentenyl diphosphate + CO2 (R01121, EC 4.1.1.33). Catalysed by diphosphomevalonate decarboxylase: mvaD (SAG1325).
7) Isopentenyl diphosphate <=> Dimethylallyl diphosphate (R01123, EC 5.3.3.2). Catalysed by isopentenyl-diphosphate Delta-isomerase: SAG1323.

Ornithine-ammonia cycle (module M00978, partly present):
1) Ammonia <=> L-Glutamine. ATP + L-Glutamate + Ammonia <=> ADP + Orthophosphate + L-Glutamine (R00253, EC 6.3.1.2). Catalysed by glutamine synthetase: glnA (SAG1763).
2) L-Glutamine <=> Carbamoyl phosphate. 2 ATP + L-Glutamine + HCO3- + H2O <=> 2 ADP + Orthophosphate + L-Glutamate + Carbamoyl phosphate (R00575, EC 6.3.5.5). Catalysed by carbamoyl-phosphate synthase large subunit: carB (SAG1042), SAG1362; carbamoyl-phosphate synthase small subunit: carA-1 (SAG1043), carA-2 (SAG1363).
3) Carbamoyl phosphate <=> L-Citrulline. Carbamoyl phosphate + L-Ornithine <=> Orthophosphate + L-Citrulline (R01398, EC 2.1.3.3). Catalysed by ornithine carbamoyltransferase: argF-1 (SAG2126), argF-2 (SAG2165).
4) L-Citrulline <=> N-(L-Arginino)succinate. ATP + L-Citrulline + L-Aspartate <=> AMP + Diphosphate + N-(L-Arginino)succinate (R01954, EC 6.3.4.5). Catalysed by argininosuccinate synthase: argG (SAG0125).
5) N-(L-Arginino)succinate <=> L-Arginine. N-(L-Arginino)succinate <=> Fumarate + L-Arginine (R01086, EC 4.3.2.1). Catalysed by argininosuccinate lyase: argH (SAG0126).
6) L-Arginine <=> CO2 + Ammonia. Reaction R13308. No gene is listed for this step.

Trehalose biosynthesis, D-glucose-1P => trehalose (module M00565, partly present):
1) D-Glucose 1-phosphate <=> ADP-glucose. ATP + D-Glucose 1-phosphate <=> Diphosphate + ADP-glucose (R00948, EC 2.7.7.27). Catalysed by glucose-1-phosphate adenylyltransferase: glgC (SAG0854).
2) ADP-glucose <=> Amylose. ADP-glucose + Amylose <=> ADP + Amylose (R02421, EC 2.4.1.21). Catalysed by starch synthase: glgA (SAG0856).
3) Amylose <=> Starch (R02110, EC 2.4.1.18). Catalysed by 1,4-alpha-glucan branching enzyme: glgB (SAG0853).
4) Starch <=> Maltodextrin. Reaction R11261. No gene is listed for this step.
5) Maltodextrin <=> 1-alpha-D-[(1->4)-alpha-D-Glucosyl](n-1)-alpha-D-glucopyranoside. Reaction R01824. No gene is listed for this step.
6) 1-alpha-D-[(1->4)-alpha-D-Glucosyl](n-1)-alpha-D-glucopyranoside <=> alpha,alpha-Trehalose. Reaction R11256. No gene is listed for this step.

Further reactions:
* (S)-3-Hydroxy-3-methylglutaryl-CoA <=> (R)-Mevalonate. (R)-Mevalonate + CoA + 2 NAD+ <=> (S)-3-Hydroxy-3-methylglutaryl-CoA + 2 NADH + 2 H+ (R02081, EC 1.1.1.88). Catalysed by hydroxymethylglutaryl-CoA reductase: SAG1317.
* Pyruvate <=> (S)-2-Acetolactate. (S)-2-Acetolactate + CO2 <=> 2 Pyruvate (R00226, EC 2.2.1.6). Catalysed by acetolactate synthase I/II/III large subunit: ilvK (SAG1192).
* 3-Methyl-2-oxobutanoic acid <=> L-Valine. L-Valine + 2-Oxoglutarate <=> 3-Methyl-2-oxobutanoic acid + L-Glutamate (R01214, EC 2.6.1.42). Catalysed by branched-chain amino acid aminotransferase: ilvE (SAG1152).
* 2-Oxobutanoate <=> (S)-2-Aceto-2-hydroxybutanoate. Pyruvate + 2-Oxobutanoate <=> (S)-2-Aceto-2-hydroxybutanoate + CO2 (R08648, EC 2.2.1.6). Catalysed by acetolactate synthase I/II/III large subunit: ilvK.
* (S)-3-Methyl-2-oxopentanoic acid <=> L-Isoleucine. L-Isoleucine + 2-Oxoglutarate <=> (S)-3-Methyl-2-oxopentanoic acid + L-Glutamate (R02199, EC 2.6.1.42). Catalysed by branched-chain amino acid aminotransferase: ilvE.
* 2-Phosphoglycolate <=> Glycolate. 2-Phosphoglycolate + H2O <=> Glycolate + Orthophosphate (R01334, EC 3.1.3.18). Catalysed by phosphoglycolate phosphatase: SAG0704.
* Glycine <=> L-Serine. 5,10-Methylenetetrahydrofolate + Glycine + H2O <=> Tetrahydrofolate + L-Serine (R00945, EC 2.1.2.1). Catalysed by glycine hydroxymethyltransferase: SAG1074.
* Glycine <=> Ammonia. Glycine + Tetrahydrofolate + NAD+ <=> 5,10-Methylenetetrahydrofolate + Ammonia + CO2 + NADH + H+ (R01221, EC 1.4.1.27). Catalysed by dihydrolipoyl dehydrogenase: SAG0881.
* 1,4-Dihydroxy-2-naphthoate + all-trans-Polyprenyl diphosphate <=> Demethylmenaquinol. all-trans-Polyprenyl diphosphate + 1,4-Dihydroxy-2-naphthoate <=> Demethylmenaquinol + Diphosphate + CO2 (R10757, EC 2.5.1.74). Catalysed by 1,4-dihydroxy-2-naphthoate polyprenyltransferase: SAG1744.
* D-Fructose 6-phosphate <=> D-Mannose 6-phosphate. D-Mannose 6-phosphate <=> D-Fructose 6-phosphate (R00772, EC 5.3.1.8). Catalysed by mannose-6-phosphate isomerase: manA (SAG1688).
* D-Mannose 6-phosphate <=> D-Mannose 1-phosphate (R01818, EC 5.4.2.8). Catalysed by phosphomannomutase: SAG0493.
* 2-C-Methyl-D-erythritol 4-phosphate <=> 4-(Cytidine 5'-diphospho)-2-C-methyl-D-erythritol. 2-C-Methyl-D-erythritol 4-phosphate + CTP <=> 4-(Cytidine 5'-diphospho)-2-C-methyl-D-erythritol + Diphosphate (R05633, EC 2.7.7.60). Catalysed by 2-C-methyl-D-erythritol 4-phosphate cytidylyltransferase: SAG1417.
* 4-(Cytidine 5'-diphospho)-2-C-methyl-D-erythritol <=> 2-Phospho-4-(cytidine 5'-diphospho)-2-C-methyl-D-erythritol. 4-(Cytidine 5'-diphospho)-2-C-methyl-D-erythritol + ATP <=> 2-Phospho-4-(cytidine 5'-diphospho)-2-C-methyl-D-erythritol + ADP (R05634, EC 2.7.1.148). Catalysed by 4-diphosphocytidyl-2-C-methyl-D-erythritol kinase: ispE (SAG0153).
* Anthraniloyl-CoA <=> 2-Methylquinolin-4-ol. Anthraniloyl-CoA + 2 Malonyl-CoA <=> 2-Methylquinolin-4-ol + 3 CO2 + 3 CoA (R12049, EC 2.3.1.-). Catalysed by acyl carrier protein: acpP-1 (SAG0023), acpP (SAG0345), SAG0665.
* L-Methionine <=> S-Adenosyl-L-methionine. Orthophosphate + Diphosphate + S-Adenosyl-L-methionine <=> ATP + L-Methionine + H2O (R00177, EC 2.5.1.6). Catalysed by S-adenosylmethionine synthetase: metK (SAG0831).
* Chorismate <=> Anthranilate. Chorismate + Ammonia <=> Anthranilate + Pyruvate + H2O (R00985, EC 4.1.3.27). Catalysed by anthranilate synthase component II: trpG (SAG0462).
* Chorismate <=> Anthranilate. Chorismate + L-Glutamine <=> Anthranilate + Pyruvate + L-Glutamate (R00986, EC 4.1.3.27). Catalysed by anthranilate synthase component II: trpG.
* 2-Dehydropantoate <=> (R)-Pantoate. (R)-Pantoate + NADP+ <=> 2-Dehydropantoate + NADPH + H+ (R02472, EC 1.1.1.169). Catalysed by 2-dehydropantoate 2-reductase: SAG1351.
* Chorismate <=> Prephenate (R01715, EC 5.4.99.5). Catalysed by chorismate mutase: SAG0540.
* L-Glutamate + L-Cysteine => gamma-L-Glutamyl-L-cysteine. ATP + L-Glutamate + L-Cysteine <=> ADP + Orthophosphate + gamma-L-Glutamyl-L-cysteine (R00894, EC 6.3.2.2). Catalysed by glutamate---cysteine ligase: SAG1821.
* trans,trans-Farnesyl diphosphate <=> di-trans,poly-cis-Undecaprenyl diphosphate. trans,trans-Farnesyl diphosphate + 8 Isopentenyl diphosphate <=> di-trans,poly-cis-Undecaprenyl diphosphate + 8 Diphosphate (R06447, EC 2.5.1.31). Catalysed by undecaprenyl diphosphate synthase: uppS (SAG1916).
* Acyl-carrier protein + Malonyl-CoA <=> Malonyl-[acyl-carrier protein]. Malonyl-CoA + Acyl-carrier protein <=> CoA + Malonyl-[acyl-carrier protein] (R01626, EC 2.3.1.39). Catalysed by [acyl-carrier-protein] S-malonyltransferase: fabD (SAG0347).
* Acetyl-CoA <=> Malonyl-CoA. ATP + Acetyl-CoA + HCO3- <=> ADP + Orthophosphate + Malonyl-CoA (R00742, EC 6.4.1.2). Catalysed by acetyl-CoA carboxylase, biotin carboxylase subunit: accC (SAG0352); acetyl-CoA carboxylase carboxyl transferase subunit alpha: accA (SAG0354); acetyl-CoA carboxylase carboxyl transferase subunit beta: accD (SAG0353); acetyl-CoA carboxylase biotin carboxyl carrier protein: accB (SAG0350).
* Malonyl-CoA <=> Dodecanoyl-[acyl-carrier protein]. Malonyl-CoA + Acetyl-CoA <=> Dodecanoyl-[acyl-carrier protein] (R11671). Catalysed by 3-oxoacyl-[acyl-carrier protein] reductase: fabG (SAG0348), SAG1544; [acyl-carrier-protein] S-malonyltransferase: fabD.
* Phosphoenolpyruvate + Glycerone <=> Pyruvate + Glycerone phosphate (R01012, EC 2.7.1.121). Catalysed by phosphoenolpyruvate---glycerone phosphotransferase subunit DhaK: SAG1650.
* Pyruvate <=> Phosphoenolpyruvate. ATP + Pyruvate <=> ADP + Phosphoenolpyruvate (R00200, EC 2.7.1.40). Catalysed by pyruvate kinase: pyk (SAG0941).
* Pyruvate <=> Acetyl-CoA. Pyruvate + CoA + NAD+ <=> Acetyl-CoA + CO2 + NADH + H+ (R00209, EC 1.2.1.104). Catalysed by pyruvate dehydrogenase E1 component subunit alpha: SAG0878; pyruvate dehydrogenase E1 component subunit beta: SAG0879; dihydrolipoyl dehydrogenase: SAG0881; pyruvate dehydrogenase E2 component (dihydrolipoyllysine-residue acetyltransferase): SAG0880.
* Dimethylallyl diphosphate <=> tRNA containing 6-isopentenyladenosine. Dimethylallyl diphosphate + tRNA adenine <=> Diphosphate + tRNA containing 6-isopentenyladenosine (R01122, EC 2.5.1.75). Catalysed by tRNA dimethylallyltransferase: miaA (SAG1213).
* (S)-2-Acetolactate <=> (R)-Acetoin. (S)-2-Acetolactate <=> (R)-Acetoin + CO2 (R02948, EC 4.1.1.5). Catalysed by acetolactate decarboxylase: budA (SAG1191).
* Diacetyl <=> (S)-Acetoin. Diacetyl + NADH + H+ <=> (S)-Acetoin + NAD+ (R09078, EC 1.1.1.304). Catalysed by meso-butanediol dehydrogenase / (S,S)-butanediol dehydrogenase / diacetyl reductase: SAG0523.
* L-Valine <=> 3-Methyl-2-oxobutanoic acid. L-Valine + Pyruvate <=> 3-Methyl-2-oxobutanoic acid + L-Alanine (R01215, EC 2.6.1.66). Catalysed by alanine-synthesizing transaminase: SAG1676.
* 2-Oxoglutarate <=> Succinyl-CoA. 2-Oxoglutarate + CoA + NAD+ <=> Succinyl-CoA + CO2 + NADH + H+ (R08549, EC 1.2.1.105). Catalysed by dihydrolipoyl dehydrogenase: SAG0881.
* L-Glutamate <=> L-Glutamyl 5-phosphate. ATP + L-Glutamate <=> ADP + L-Glutamyl 5-phosphate (R00239, EC 2.7.2.11). Catalysed by glutamate 5-kinase: proB (SAG0283).
* 3-Phospho-D-glycerate <=> 3-Phospho-D-glyceroyl phosphate. ATP + 3-Phospho-D-glycerate <=> ADP + 3-Phospho-D-glyceroyl phosphate (R01512, EC 2.7.2.3). Catalysed by phosphoglycerate kinase: pgk (SAG1766).
* 3-Phospho-D-glycerate <=> 3-Phosphonooxypyruvate. 3-Phospho-D-glycerate + NAD+ <=> 3-Phosphonooxypyruvate + NADH + H+ (R01513, EC 1.1.1.95). Catalysed by D-3-phosphoglycerate dehydrogenase / 2-oxoglutarate reductase: SAG1566.
* L-Serine <=> Pyruvate. L-Serine <=> Pyruvate + Ammonia (R00220, EC 4.3.1.17). Catalysed by L-serine dehydratase: sdhB (SAG2145), sdhA (SAG2146).
* L-Serine <=> O-Phospho-L-serine. O-Phospho-L-serine + H2O <=> L-Serine + Orthophosphate (R00582, EC 3.1.3.3). Catalysed by phosphoserine phosphatase: serB (SAG0625).
* L-Cystathionine <=> L-Homocysteine. L-Cystathionine + H2O <=> L-Homocysteine + Ammonia + Pyruvate (R01286, EC 4.4.1.13). Catalysed by cysteine-S-conjugate beta-lyase: SAG1587.
